Nucleotide salvage pathway in Escherichia coli HM605
Subsystem of AGORA2 Escherichia coli HM605, a genome-scale metabolic model of Escherichia coli HM605, version 2.01. It holds 4 reactions and 6 genes.

1. Adenine Phosphoribosyltransferase, EC 2.4.2.7, 2.4.2.8
   Adenine + 5-Phospho-alpha-D-ribose 1-diphosphate → AMP + Diphosphate  (cytosol)
   Genes: WP_000127356.1 or ECHM_RS04380

2. Guanine Phosphoribosyltransferase, EC 2.4.2.22, 2.4.2.7, 2.4.2.8
   Guanine + 5-Phospho-alpha-D-ribose 1-diphosphate → GMP + Diphosphate  (cytosol)
   Genes: ECHM_RS06030 or ECHM_RS05375

3. Hypoxanthine Phosphoribosyltransferase (Hypoxanthine), EC 2.4.2.8
   Hypoxanthine + 5-Phospho-alpha-D-ribose 1-diphosphate → IMP + Diphosphate  (cytosol)
   Genes: ECHM_RS06030

4. uracil phosphoribosyltransferase, EC 2.4.2.9
   5-Phospho-alpha-D-ribose 1-diphosphate + uracil → Diphosphate + UMP  (cytosol)
   Genes: (ECHM_RS18025 or WP_001295473.1) and unknown gene